formaldehyde assimilation II (assimilatory RuMP Cycle) in Streptococcus gordonii str. Challis substr. CH1
Subsystem of Generated by homology with MetaCyc database (JunGeng/Microbiota-D3), a genome-scale metabolic model of Streptococcus gordonii str. Challis substr. CH1. It holds 4 reactions and 4 genes.

1. 6-phosphofructokinase;6-phosphofructose kinase (6PFRUCTPHOS-RXN), EC 2.7.1.11
   ATP + beta-D-fructofuranose 6-phosphate => ADP + beta-D-fructose 1,6-bisphosphate + H+  (system)
   Genes: pfkA [WP_008809277.1]

2. fructose-bisphosphate aldolase;fructose-1,6-bisphosphate aldolase;D-fructose-1,6-bisphosphate D-glyceraldehyde-3-phosphate-lyase (glycerone-phosphate-forming);fructose bisphosphate aldolase;D-fructose 1,6-bisphosphate aldolase (F16ALDOLASE-RXN), EC 4.1.2.13
   beta-D-fructose 1,6-bisphosphate <=> glycerone phosphate + D-glyceraldehyde 3-phosphate  (system)
   Genes: WP_008809690.1

3. ribose-5-phosphate isomerase;ribose-5-phosphate isomerase A;ribose 5-phosphate isomerase (RIB5PISOM-RXN), EC 5.3.1.6
   ribose-5-phosphate <=> D-ribulose 5-phosphate  (system)
   Genes: WP_012000660.1

4. ribulose-phosphate 3-epimerase;ribulose phosphate 3-epimerase;pentose-5-phosphate 3-epimerase (RIBULP3EPIM-RXN), EC 5.1.3.1
   D-ribulose 5-phosphate <=> D-xylulose 5-phosphate  (system)
   Genes: WP_011999737.1